One subsystem of SRR9220554.asm1 (Gibbons-Lab/2021_microbiome_course_data), a genome-scale metabolic model of an organism or community that the file does not name: 6 reactions and 2 genes.
The model file names no subsystems; reactions are grouped by the subsystem or pathway that their identifiers have in BiGG, VMH, KEGG or MetaCyc, so a group may be only a fragment of its pathway.

reaction | equation | compartment | EC | gene rule | PMID
Hydroxymethylpyrimidine kinase (CTP) | 4-Amino-5-hydroxymethyl-2-methylpyrimidine + CTP → 4-Amino-2-methyl-5-phosphomethylpyrimidine + CDP + H+ | cytosol | - | k141_22_405 | -
Hydroxymethylpyrimidine kinase (UTP) | 4-Amino-5-hydroxymethyl-2-methylpyrimidine + UTP → 4-Amino-2-methyl-5-phosphomethylpyrimidine + H+ + UDP | cytosol | - | k141_22_405 | -
Hydroxymethylpyrimidine kinase (GTP) | 4-Amino-5-hydroxymethyl-2-methylpyrimidine + GTP → 4-Amino-2-methyl-5-phosphomethylpyrimidine + GDP + H+ | cytosol | - | k141_22_405 | -
Phosphopantothenate-cysteine ligase | D-4'-Phosphopantothenate + CTP + L-Cysteine → N-((R)-4-Phosphopantothenoyl)-L-cysteine + CDP + H+ + Phosphate | cytosol | 6.3.2.5 | k141_23_165 | -
5-hydroxybenzimidazole synthase | 5-amino-1-(5-phospho-D-ribosyl)imidazole → 5-hydroxybenzimidazole + Formate + Ammonium + Phosphate | cytosol | - | - | -
5-hydroxybenzimidazole methyltransferase | 5-hydroxybenzimidazole + 2 S-Adenosyl-L-methionine + NADPH → 2 S-Adenosyl-L-homocysteine + 5,6-Dimethylbenzimidazole + H2O + H+ + NADP+ | cytosol | - | - | -

Subsystem: Vitamins and Cofactor Biosynthesis